AGORA2 Cutibacterium acnes HL030PA1: Isoquinoline alkaloid biosynthesis
Organism: Cutibacterium acnes HL030PA1
3 reactions and 3 genes.

reaction | equation | compartment | EC | gene rule | PMID
RTCLNOR: (R)-reticuline:NADP+ oxidoreductase | 1,2-Dehydroreticulinium + NADPH <-> NADP+ + (R)-Reticuline | cytosol | - | WP_002516174.1 | -
SALMMT: S-Adenosyl-L-methionine:unsaturated-phospholipid methyltransferase | S-Adenosyl-L-methionine + Phospholipid olefinic fatty acid <-> S-Adenosyl-L-homocysteine + H+ + Phospholipid methylene fatty acid | cytosol | - | HMPREF9601_RS10920 | -
SAMETOMT: S-adenosyl-L-methionine:myricetin O-methyltransferase | S-Adenosyl-L-methionine + Myricetin <-> S-Adenosyl-L-homocysteine + H+ + 3-O-Methylmyricetin | cytosol | - | WP_002524506.1 | -